Nucleotide metabolism - Peredibacter sp. HCB2-198
KEGG pathway perd01232
Organism: Peredibacter sp. HCB2-198
Derived from the reference map by orthology, which does not show that the pathway is active here.
Only part of this genome's gene assignments is listed here.
Class: Pathway map

## Reactions
dTMP => dTDP. ATP + dTMP <=> ADP + dTDP (R02094, EC 2.7.4.9). Catalysed by dTMP kinase: tmk (ACJVC5_16700).
Xanthosine 5'-phosphate => GMP. ATP + Xanthosine 5'-phosphate + Ammonia <=> AMP + Diphosphate + GMP (R01230, EC 6.3.5.2). Catalysed by GMP synthase (glutamine-hydrolysing): guaA (ACJVC5_01275).
Xanthosine 5'-phosphate => GMP. ATP + Xanthosine 5'-phosphate + L-Glutamine + H2O <=> AMP + Diphosphate + GMP + L-Glutamate (R01231, EC 6.3.5.2). Catalysed by GMP synthase (glutamine-hydrolysing): guaA.
Hypoxanthine => IMP. IMP + Diphosphate <=> Hypoxanthine + 5-Phospho-alpha-D-ribose 1-diphosphate (R01132, EC 2.4.2.8). Catalysed by hypoxanthine phosphoribosyltransferase: hpt (ACJVC5_04375), hpt (ACJVC5_09600).
Guanine => GMP. GMP + Diphosphate <=> Guanine + 5-Phospho-alpha-D-ribose 1-diphosphate (R01229, EC 2.4.2.8). Catalysed by hypoxanthine phosphoribosyltransferase: hpt.
Uridine => UMP. ATP + Uridine <=> ADP + UMP (R00964, EC 2.7.1.48). Catalysed by uridine kinase: udk (ACJVC5_05830), udk (ACJVC5_12570).
Uridine => UMP. GTP + Uridine <=> GDP + UMP (R00968, EC 2.7.1.48). Catalysed by uridine kinase: udk.
Cytidine => CMP. ATP + Cytidine <=> ADP + CMP (R00513, EC 2.7.1.48). Catalysed by uridine kinase: udk.
Cytidine => CMP. GTP + Cytidine <=> GDP + CMP (R00517, EC 2.7.1.48). Catalysed by uridine kinase: udk.
dUMP => dUDP. ATP + dUMP <=> ADP + dUDP (R02098, EC 2.7.4.9). Catalysed by dTMP kinase: tmk.
Xanthine => Xanthosine 5'-phosphate. Xanthosine 5'-phosphate + Diphosphate <=> Xanthine + 5-Phospho-alpha-D-ribose 1-diphosphate (R02142, EC 2.4.2.8). Catalysed by hypoxanthine phosphoribosyltransferase: hpt.
